Path2Models BMID000000141945: Biosynthesis of vancomycin group antibiotics
Organism: Waddlia chondrophila (strain ATCC VR-1470 / WSU 86-1044)
1 reaction and 1 gene.
The model assigns no subsystems; reactions are grouped by the KEGG pathway of their KEGG reaction, so a group may be only a fragment of its pathway. Arrows are two-way because the pipeline did not curate directions.

1. dTDPglucose 4,6-hydro-lyase (MNXR5009_i), EC 4.2.1.46
   H2O + dTDP-4-dehydro-6-deoxy-alpha-D-glucose ⇌ dTDP-alpha-D-glucose  (intracellular)
   Genes: MetaCyc_GHGA_69_MONOMER